Cardiolipin Biosynthesis CL(18:2(9Z,12Z)/20:4(5Z,8Z,11Z,14Z)/20:4(5Z,8Z,11Z,14Z)/22:6(4Z,7Z,10Z,13Z,16Z,19Z)) (SMP0071878, PW072894)

Organism: Mus musculus
Category: Metabolite Pathway / Metabolic
Propagated by homology from SMP0029465

Description:
Cardiolipin (CL) is an important component of the inner mitochondrial membrane where it constitutes about 20% of the total lipid composition. It is essential for the optimal function of numerous enzymes that are involved in mitochondrial energy metabolism (Wikipedia). Cardiolipin biosynthesis occurs mainly in the mitochondria, but there also exists an alternative synthesis route for CDP-diacylglycerol that takes place in the endoplasmic reticulum. This second route may supplement this pathway. All membrane-localized enzymes are coloured dark green in the image. First, dihydroxyacetone phosphate (or glycerone phosphate) from glycolysis is used by the cytosolic enzyme glycerol-3-phosphate dehydrogenase [NAD(+)] to synthesize sn-glycerol 3-phosphate. Second, the mitochondrial outer membrane enzyme glycerol-3-phosphate acyltransferase esterifies an acyl-group to the sn-1 position of sn-glycerol 3-phosphate to form 1-acyl-sn-glycerol 3-phosphate (lysophosphatidic acid or LPA). Third, the enzyme 1-acyl-sn-glycerol-3-phosphate acyltransferase converts LPA into phosphatidic acid (PA or 1,2-diacyl-sn-glycerol 3-phosphate) by esterifying an acyl-group to the sn-2 position of the glycerol backbone. PA is then transferred to the inner mitochondrial membrane to continue cardiolipin synthesis. Fourth, magnesium-dependent phosphatidate cytidylyltransferase catalyzes the conversion of PA into CDP-diacylglycerol. Fifth, CDP-diacylglycerol--glycerol-3-phosphate 3-phosphatidyltransferase synthesizes phosphatidylglycerophosphate (PGP). Sixth, phosphatidylglycerophosphatase and protein-tyrosine phosphatase dephosphorylates PGP to form phosphatidylglycerol (PG). Last, cardiolipin synthase catalyzes the synthesis of cardiolipin by transferring a phosphatidyl group from a second CDP-diacylglycerol to PG. It requires a divalent metal cation cofactor.

Proteins:
Glycerol-3-phosphate acyltransferase 1, mitochondrial (Gpam, Q61586); Phosphatidylglycerophosphatase and protein-tyrosine phosphatase 1 (Ptpmt1, Q66GT5); CDP-diacylglycerol--glycerol-3-phosphate 3-phosphatidyltransferase, mitochondrial (Pgs1, Q8BHF7); Phosphatidate cytidylyltransferase 2 (Cds2, Q99L43); 1-acyl-sn-glycerol-3-phosphate acyltransferase epsilon (Agpat5, Q9D1E8); Cardiolipin synthase (CMP-forming) (Crls1, Q80ZM8); Glycerol-3-phosphate dehydrogenase [NAD(+)], cytoplasmic (Gpd1, P13707)

Metabolites:
Arachidonyl-CoA; CDP-DG(18:2(9Z,12Z)/20:4(5Z,8Z,11Z,14Z)); CDP-DG(20:4(5Z,8Z,11Z,14Z)/22:6(4Z,7Z,10Z,13Z,16Z,19Z)); CL(18:2(9Z,12Z)/20:4(5Z,8Z,11Z,14Z)/20:4(5Z,8Z,11Z,14Z)/22:6(4Z,7Z,10Z,13Z,16Z,19Z)); Coenzyme A; Cytidine monophosphate; Cytidine triphosphate; Dihydroxyacetone phosphate; Glycerol 3-phosphate; Hydrogen Ion; LPA(18:2(9Z,12Z)/0:0); Linoleoyl-CoA; NAD; NADH; PA(18:2(9Z,12Z)/20:4(5Z,8Z,11Z,14Z)); PG(18:2(9Z,12Z)/20:4(5Z,8Z,11Z,14Z)); PGP(18:2(9Z,12Z)/20:4(5Z,8Z,11Z,14Z)); Phosphate; Pyrophosphate; Water

Steps:
1. NADH + Dihydroxyacetone phosphate + Hydrogen Ion => NAD + Glycerol 3-phosphate; enzyme: Glycerol-3-phosphate dehydrogenase [NAD(+)], cytoplasmic (Gpd1)
2. Linoleoyl-CoA + Glycerol 3-phosphate => Coenzyme A + LPA(18:2(9Z,12Z)/0:0); enzyme: Glycerol-3-phosphate acyltransferase 1, mitochondrial (Gpam)
3. Arachidonyl-CoA + LPA(18:2(9Z,12Z)/0:0) => Coenzyme A + PA(18:2(9Z,12Z)/20:4(5Z,8Z,11Z,14Z)); enzyme: 1-acyl-sn-glycerol-3-phosphate acyltransferase epsilon (Agpat5)
4. Transport: PA(18:2(9Z,12Z)/20:4(5Z,8Z,11Z,14Z)) [Mitochondrial Outer Membrane] => PA(18:2(9Z,12Z)/20:4(5Z,8Z,11Z,14Z)) [Mitochondrial Inner Membrane]
5. Cytidine triphosphate + PA(18:2(9Z,12Z)/20:4(5Z,8Z,11Z,14Z)) => CDP-DG(18:2(9Z,12Z)/20:4(5Z,8Z,11Z,14Z)) + Pyrophosphate; enzyme: Phosphatidate cytidylyltransferase 2 (Cds2); EC 2.7.7.41
6. CDP-DG(18:2(9Z,12Z)/20:4(5Z,8Z,11Z,14Z)) + Glycerol 3-phosphate => Cytidine monophosphate + PGP(18:2(9Z,12Z)/20:4(5Z,8Z,11Z,14Z)); enzyme: CDP-diacylglycerol--glycerol-3-phosphate 3-phosphatidyltransferase, mitochondrial (Pgs1); EC 2.7.8.5
7. Water + PGP(18:2(9Z,12Z)/20:4(5Z,8Z,11Z,14Z)) => PG(18:2(9Z,12Z)/20:4(5Z,8Z,11Z,14Z)) + Phosphate; enzyme: Phosphatidylglycerophosphatase and protein-tyrosine phosphatase 1 (Ptpmt1)
8. CDP-DG(20:4(5Z,8Z,11Z,14Z)/22:6(4Z,7Z,10Z,13Z,16Z,19Z)) + PG(18:2(9Z,12Z)/20:4(5Z,8Z,11Z,14Z)) => Cytidine monophosphate + CL(18:2(9Z,12Z)/20:4(5Z,8Z,11Z,14Z)/20:4(5Z,8Z,11Z,14Z)/22:6(4Z,7Z,10Z,13Z,16Z,19Z)); enzyme: Cardiolipin synthase (CMP-forming) (Crls1)

Linked pathways:
Glycolysis via Dihydroxyacetone phosphate

References:
PMID 22409430